One subsystem of iFF708 (Sophlechim/Modelagem-in-silico-de-plataformas-microbianas-em-escala-gen-mica), a genome-scale metabolic model of Saccharomyces cerevisiae S288C: 10 reactions and 10 genes.

1. HNRNP arginine N-methyltransferase, EC 2.1.1.-
   L-histidine_C6H9N3O2 + S-adenosyl-L-methionine_C15H22N6O5S => N(pi)-methyl-L-histidine_C7H11N3O2 + S-adenosyl-L-homocysteine_C14H20N6O5S  (cytosol)
   Genes: HMT1

2. Dimethyladenosine transferase, EC 2.1.1.-
   2-nonaprenyl-6-hydroxyphenol + S-adenosyl-L-methionine_C15H22N6O5S => 2-nonaprenyl-6-methoxyphenol_C52H80O2 + S-adenosyl-L-homocysteine_C14H20N6O5S  (cytosol)
   Genes: DIM1

3. Allantoinase, EC 3.5.2.5
   allantoin_C4H6N4O3 <=> allantoate_C4H8N4O4  (cytosol)
   Genes: DAL1

4. Allantoicase, EC 3.5.3.4
   allantoate_C4H8N4O4 <=> urea_CH4N2O + (-)-ureidoglycolate_C3H6N2O4  (cytosol)
   Genes: DAL2

5. Ureidoglycolate hydrolase, EC 3.5.3.19
   (-)-ureidoglycolate_C3H6N2O4 <=> 2 NH3_H3N + glyoxylate_C2H2O3 + CO2_CO2  (cytosol)
   Genes: DAL3

6. Ribose-phosphate pyrophosphokinase 1, EC 2.7.6.1
   ATP_C10H16N5O13P3 + D-ribose 5-phosphate_C5H11O8P <=> 5-phospho-alpha-D-ribose 1-diphosphate_C5H13O14P3 + AMP_C10H14N5O7P  (cytosol)
   Genes: PRS1

7. Ribose-phosphate pyrophosphokinase 3, EC 2.7.6.1
   ATP_C10H16N5O13P3 + D-ribose 5-phosphate_C5H11O8P <=> 5-phospho-alpha-D-ribose 1-diphosphate_C5H13O14P3 + AMP_C10H14N5O7P  (cytosol)
   Genes: PRS3

8. Ribose-phosphate pyrophosphokinase 2, EC 2.7.6.1
   ATP_C10H16N5O13P3 + D-ribose 5-phosphate_C5H11O8P <=> 5-phospho-alpha-D-ribose 1-diphosphate_C5H13O14P3 + AMP_C10H14N5O7P  (cytosol)
   Genes: PRS2

9. Ribose-phosphate pyrophosphokinase 5, EC 2.7.6.1
   ATP_C10H16N5O13P3 + D-ribose 5-phosphate_C5H11O8P <=> 5-phospho-alpha-D-ribose 1-diphosphate_C5H13O14P3 + AMP_C10H14N5O7P  (cytosol)
   Genes: PRS5

10. Ribose-phosphate pyrophosphokinase 4, EC 2.7.6.1
   ATP_C10H16N5O13P3 + D-ribose 5-phosphate_C5H11O8P <=> 5-phospho-alpha-D-ribose 1-diphosphate_C5H13O14P3 + AMP_C10H14N5O7P  (cytosol)
   Genes: PRS4

Genes: HMT1, DIM1, DAL1, DAL2, DAL3, PRS1, PRS3, PRS2, PRS5, PRS4

Subsystem: Histidine biosynthesis